AGORA2 Escherichia coli KTE10: Beta-alanine metabolism
Organism: Escherichia coli KTE10
8 reactions and 16 genes.

reaction | equation | compartment | EC | gene rule | PMID
ABUTD: Aminobutyraldehyde Dehydrogenase | 4-Aminobutanal + H2O + NAD+ => 4-Aminobutanoate + 2 H+ + NADH | cytosol | 1.2.1.-, 1.2.1.19, 1.2.1.3 | (WP_001515261.1 or WP_000153502.1 or WP_000183980.1) or WCM_RS06860 or (WP_000799956.1 or WCM_RS19470) or WCM_RS06995 | -
ABUTR: 4-Aminobutyraldehyde:nad[c]+ oxidoreductase | 4-Aminobutanal + H2O + NADP+ <=> 4-Aminobutanoate + 2 H+ + NADPH | cytosol | 1.2.1.3 | WP_001515261.1 or WP_000183980.1 or WP_000153502.1 | -
ASP1DC: Aspartate 1-Decarboxylase | L-aspartate + H+ => beta-alanine + CO2 | cytosol | 4.1.1.11, 4.1.1.15 | 1169330.3.2114.peg | -
BAMHH: beta-Alanyl-N(pai)-methyl-L-histidine hydrolase | Anserine + H2O <=> 3-Methylhistidine + beta-alanine | cytosol | - | WP_000444561.1 | -
CEBALAOR: N-(D-1-carboxyethyl)-beta-alanine:NAD+ oxidoreductase(beta-alanine-forming) | beta-Alanopine + H2O + NAD+ <=> beta-alanine + H+ + NADH + Pyruvate | cytosol | - | WCM_RS13925 or WP_000624375.1 | -
NABALAAH: N-Acetyl-beta-alanine amidohydrolase | H2O + N-Acetyl-beta-alanine <=> Acetate + beta-alanine | cytosol | - | WP_000271170.1 or WP_001324786.1 or WCM_RS11100 | -
BACOAAL: beta-Alanyl-CoA cmmonia-lyase | beta-Alanyl-CoA <=> H+ + Ammonium + acryloyl-CoA(4-) | cytosol | - | WP_001230087.1 or WCM_RS16630 | -
BAMPPALDOX: Beta-Aminopropion Aldehyde:NAD+ Oxidoreductase | beta-Aminopropion aldehyde + H2O + NAD+ => beta-alanine + 2 H+ + NADH | cytosol | - | (WP_000153502.1 or WP_000183980.1 or WP_001515261.1) or WCM_RS06995 | -

Genes: WP_001515261.1, WP_000153502.1, WP_000183980.1, WCM_RS06860, WP_000799956.1, WCM_RS19470, WCM_RS06995, 1169330.3.2114.peg, WP_001230087.1, WCM_RS16630, WP_000444561.1, WCM_RS13925, WP_000624375.1, WP_000271170.1, WP_001324786.1, WCM_RS11100